One subsystem of AGORA2 Campylobacter jejuni subsp jejuni 04197, a genome-scale metabolic model of Campylobacter jejuni subsp jejuni 04197, version 2.01: 8 reactions and 8 genes.

1. Ferrochelatase, Cytosol
   Fe2+ + Protoporphyrin => 2 H+ + Protoheme  (cytosol)
   Genes: CJMHH4_RS01305
   MetaNetX MNXR70157

2. glutamate-1-semialdehyde aminotransferase, EC 5.4.3.8
   L-Glutamate 1-semialdehyde <=> 5-Amino-4-oxopentanoate  (cytosol)
   Genes: CJMHH4_RS04190
   MetaNetX MNXR2422

3. Porphobilinogen Synthase, EC 4.2.1.24
   2 5-Amino-4-oxopentanoate => 2 H2O + H+ + Porphobilinogen  (cytosol)
   Genes: CJMHH4_RS01715
   Rhea 24067; KEGG R00036; MetaNetX MNXR103095

4. Hydroxymethylbilane Synthase, EC 2.5.1.61, 4.3.1.8
   H2O + 4 Porphobilinogen => Hydroxymethylbilane + 4 Ammonium  (cytosol)
   Genes: CJMHH4_RS06130
   Rhea 13188; KEGG R00084; MetaNetX MNXR100658

5. Uroporphyrinogen-Iii Synthase, EC 4.2.1.75
   Hydroxymethylbilane => H2O + Uroporphyrinogen III  (cytosol)
   Genes: CJMHH4_RS09085 or WP_002858312.1
   KEGG R03165; MetaNetX MNXR105139

6. Uroporphyrinogen Decarboxylase (Uroporphyrinogen Iii), EC 4.1.1.37
   4 H+ + Uroporphyrinogen III => 4 CO2 + Coproporphyrinogen III  (cytosol)
   Genes: CJMHH4_RS02970
   KEGG R03197; MetaNetX MNXR105140

7. Coproporphyrinogen Oxidase (O2 Required), EC 1.3.3.3
   Coproporphyrinogen III + 2 H+ + O2 => 2 CO2 + 2 H2O + Protoporphyrinogen IX  (cytosol)
   Genes: CJMHH4_RS08285
   Rhea 18260; KEGG R03220; MetaNetX MNXR96880

8. uroporphyrinogen decarboxylase (uroporphyrinogen I), EC 4.1.1.37
   UroporphyrinogenI + 4 H+ => 4 CO2 + Coproporphyrinogen I  (cytosol)
   Genes: CJMHH4_RS02970
   MetaNetX MNXR5289

Genes: CJMHH4_RS08285, CJMHH4_RS01305, CJMHH4_RS04190, CJMHH4_RS06130, CJMHH4_RS01715, CJMHH4_RS09085, WP_002858312.1, CJMHH4_RS02970

Subsystem: Heme synthesis